One subsystem of Generated from BioCyc Pathway/Genome Database (bernardnguyen/RetSynth), a genome-scale metabolic model of an organism or community that the file does not name: 9 reactions and 2 genes.

- alpha-D-glucopyranose + ADP => alpha-D-glucose 6-phosphate + AMP + H+ in the CCO-CYTOSOL. RXN-17001-ALPHA-GLUCOSE/ADP//ALPHA-GLC-6-P/AMP/PROTON.44. (EC 2.7.1.147), encoded by (G-14622) or (G-9168).
- alpha-D-glucopyranose + ADP => beta-D-glucose 6-phosphate + AMP + H+ in the CCO-CYTOSOL. RXN-17001-ALPHA-GLUCOSE/ADP//GLC-6-P/AMP/PROTON.38. (EC 2.7.1.147), encoded by (G-14622) or (G-9168).
- alpha-D-glucopyranose + ADP => D-glucopyranose 6-phosphate + AMP + H+ in the CCO-CYTOSOL. RXN-17001-ALPHA-GLUCOSE/ADP//D-glucopyranose-6-phosphate/AMP/PROTON.58. (EC 2.7.1.147), encoded by (G-14622) or (G-9168).
- beta-D-glucopyranose + ADP => alpha-D-glucose 6-phosphate + AMP + H+ in the CCO-CYTOSOL. RXN-17001-GLC/ADP//ALPHA-GLC-6-P/AMP/PROTON.34. (EC 2.7.1.147), encoded by (G-14622) or (G-9168).
- beta-D-glucopyranose + ADP => beta-D-glucose 6-phosphate + AMP + H+ in the CCO-CYTOSOL. RXN-17001-GLC/ADP//GLC-6-P/AMP/PROTON.28. (EC 2.7.1.147), encoded by (G-14622) or (G-9168).
- beta-D-glucopyranose + ADP => D-glucopyranose 6-phosphate + AMP + H+ in the CCO-CYTOSOL. RXN-17001-GLC/ADP//D-glucopyranose-6-phosphate/AMP/PROTON.48. (EC 2.7.1.147), encoded by (G-14622) or (G-9168).
- D-glucopyranose + ADP => alpha-D-glucose 6-phosphate + AMP + H+ in the CCO-CYTOSOL. RXN-17001-Glucopyranose/ADP//ALPHA-GLC-6-P/AMP/PROTON.44. (EC 2.7.1.147), encoded by (G-14622) or (G-9168).
- D-glucopyranose + ADP => beta-D-glucose 6-phosphate + AMP + H+ in the CCO-CYTOSOL. RXN-17001-Glucopyranose/ADP//GLC-6-P/AMP/PROTON.38. (EC 2.7.1.147), encoded by (G-14622) or (G-9168).
- D-glucopyranose + ADP => D-glucopyranose 6-phosphate + AMP + H+ in the CCO-CYTOSOL. ADP:D-glucose 6-phosphotransferase (EC 2.7.1.147), encoded by (G-14622) or (G-9168).

Subsystem: glycolysis V (Pyrococcus)